One subsystem of E. coli iJR904 (bioasp/meneco-pp), a genome-scale metabolic model of an organism or community that the file does not name: 7 reactions.
The model file names no subsystems; reactions are grouped by the subsystem or pathway that their identifiers have in BiGG, VMH, KEGG or MetaCyc, so a group may be only a fragment of its pathway.

reaction | equation | compartment | EC | gene rule | PMID
Acetate kinase | Acetate + ATP C10H12N5O13P3 ⇌ ADP C10H12N5O10P2 + Acetyl phosphate | cytosol | 2.7.2.1, 2.7.2.15 | - | -
Phosphotransacetylase | Acetyl-CoA + Phosphate ⇌ Acetyl phosphate + CoA | cytosol | 2.3.1.8 | - | -
Acetyl-CoA synthetase | Acetate + ATP C10H12N5O13P3 + CoA → Diphosphate + AMP C10H12N5O7P + Acetyl-CoA | cytosol | 6.2.1.1 | - | -
Acetaldehyde dehydrogenase (acetylating) | Acetaldehyde + CoA + NAD+ ⇌ H+ + Acetyl-CoA + NADH | cytosol | 1.2.1.10 | - | -
Alcohol dehydrogenase (ethanol) | Ethanol + NAD+ ⇌ H+ + Acetaldehyde + NADH | cytosol | 1.1.1.1, 1.1.1.71 | - | -
D-lactate dehydrogenase | lac-D + NAD+ ⇌ Pyruvate + H+ + NADH | cytosol | 1.1.1.28 | - | -
Oxaloacetate decarboxylase | H+ + Oxaloacetate → Pyruvate + CO2 | cytosol | 1.1.1.38, 1.1.1.40, 4.1.1.3 | - | -

Subsystem: Pyruvate metabolism